Aliivibrio_salmonicida_A_A32_bc76__testmultiplegenomes_RAST_fbamodel_SEED_model (TheMEMOLab/SalmonMicrobialGenomeAtlas_SMGA): Peptidoglycan biosynthesis
Organism: Aliivibrio salmonicida
7 reactions and 5 genes.
The model file names no subsystems; reactions are grouped by the subsystem or pathway that their identifiers have in BiGG, VMH, KEGG or MetaCyc, so a group may be only a fragment of its pathway.

reaction | equation | compartment | EC | gene rule | PMID
rxn03141_c0: UDP-N-acetylmuramoyl-L-alanyl-D-glutamyl-L-lysine:alanyl-D-alanine | ATP + Ala-Ala + UDP-N-acetylmuramoyl-L-alanyl-gamma-D-glutamyl-L-lysine -> ADP + Phosphate + H+ + UDPMurAc(oyl-L-Ala-D-gamma-Glu-L-Lys-D-Ala-D-Ala) | cytosol_0 | 6.3.2.10 | Aliivibrio_salmonicida_A_A32_bc76__testmultiplegenomes.RAST.CDS.2475 | -
rxn03903_c0: UDPMurAcoyl L Ala D gamma Glu L Lys D Ala D Ala undecaprenyl phosphate phospho N acetylmuramoyl pentapeptide transferase | Undecaprenylphosphate + UDPMurAc(oyl-L-Ala-D-gamma-Glu-L-Lys-D-Ala-D-Ala) <-> UMP + MurAc(oyl-L-Ala-D-gamma-Glu-L-Lys-D-Ala-D-Ala)-diphospho- undecaprenol | cytosol_0 | 2.7.8.13 | Aliivibrio_salmonicida_A_A32_bc76__testmultiplegenomes.RAST.CDS.2474 | -
rxn03904_c0: UDP N acetylmuramoyl L alanyl gamma D glutamyl meso 2 6 diaminopimeloyl D alanyl D alanine undecaprenyl phosphate phospho N acetylmuramoyl pentapeptide transferase | Undecaprenylphosphate + UDP-N-acetylmuramoyl-L-alanyl-D-glutamyl-6-carboxy-L-lysyl-D-alanyl- D-alanine <-> UMP + Undecaprenyl-diphospho-N-acetylmuramoyl-L-alanyl-D-glutamyl-meso-2-6-diaminopimeloyl-D-alanyl-D-alanine | cytosol_0 | 2.7.8.13 | Aliivibrio_salmonicida_A_A32_bc76__testmultiplegenomes.RAST.CDS.2474 | -
rxn03408_c0: UDP N acetyl D glucosamine undecaprenyl diphospho N acetylmuramoyl L alanyl gamma D glutamyl meso 2 6 diaminopimeloyl D alanyl D alanine 4 beta N acetylglucosaminlytransferase | UDP-N-acetylglucosamine + Undecaprenyl-diphospho-N-acetylmuramoyl-L-alanyl-D-glutamyl-meso-2-6-diaminopimeloyl-D-alanyl-D-alanine <-> UDP + Undecaprenyl-diphospho-N-acetylmuramoyl--N-acetylglucosamine-L-ala-D-glu-meso-2-6-diaminopimeloyl-D-ala-D-ala | cytosol_0 | 2.4.1.227 | Aliivibrio_salmonicida_A_A32_bc76__testmultiplegenomes.RAST.CDS.2471 | -
rxn03933_c0: UDP N acetyl D glucosamine N acetyl alpha D muramyloyl L Ala gamma D Glu L Lys D Ala D Ala diphosphoundecaprenol 4 beta N acetylglucosaminlytransferase | UDP-N-acetylglucosamine + MurAc(oyl-L-Ala-D-gamma-Glu-L-Lys-D-Ala-D-Ala)-diphospho- undecaprenol <-> UDP + Undecaprenyl-diphospho-N-acetylmuramoyl-(N-acetylglucosamine)-L-alanyl-gamma-D-glutamyl-L-lysyl-D-alanyl-D-alanine | cytosol_0 | 2.4.1.227 | Aliivibrio_salmonicida_A_A32_bc76__testmultiplegenomes.RAST.CDS.2471 | -
rxn03407_c0: Undecaprenyl diphospho N acetylmuramoyl N acetylglucosamine L alanyl gamma D glutamyl L lysyl D alanyl D alanine ammonia ligase ADP forming | ATP + NH3 + Undecaprenyl-diphospho-N-acetylmuramoyl-(N-acetylglucosamine)-L-alanyl-gamma-D-glutamyl-L-lysyl-D-alanyl-D-alanine -> ADP + Phosphate + H+ + Undecaprenyl-diphospho-N-acetylmuramoyl-(N-acetylglucosamine)-L-alanyl-D-isoglutaminyl-L-lysyl-D-alanyl-D-alanine | cytosol_0 | 6.3.5.- | Aliivibrio_salmonicida_A_A32_bc76__testmultiplegenomes.RAST.CDS.90 | -
rxn03901_c0: Undecaprenyl-diphosphate phosphohydrolase | H2O + Bactoprenyl diphosphate -> Phosphate + 2 H+ + Undecaprenylphosphate | cytosol_0 | 3.6.1.27 | Aliivibrio_salmonicida_A_A32_bc76__testmultiplegenomes.RAST.CDS.2514 | -